Cardiolipin Biosynthesis CL(16:0/18:2(9Z,12Z)/18:0/18:2(9Z,12Z)) (SMP0077468, PW078484)

Organism: Bos taurus
Category: Metabolic

Summary:
Cardiolipin (CL) is an important component of the inner mitochondrial membrane where it constitutes about 20% of the total lipid composition. It is essential for the optimal function of numerous enzymes that are involved in mitochondrial energy metabolism. (Wikipedia) Cardiolipin biosynthesis occurs mainly in the mitochondria, but there also exists an alternative synthesis route for CDP-diacylglycerol that takes place in the endoplasmic reticulum. This second route may supplement this pathway. All membrane-localized enzymes are coloured dark green in the image. First, dihydroxyacetone phosphate (or glycerone phosphate) from glycolysis is used by the cytosolic enzyme glycerol-3-phosphate dehydrogenase [NAD(+)] to synthesize sn-glycerol 3-phosphate. Second, the mitochondrial outer membrane enzyme glycerol-3-phosphate acyltransferase esterifies an acyl-group to the sn-1 position of sn-glycerol 3-phosphate to form 1-acyl-sn-glycerol 3-phosphate (lysophosphatidic acid or LPA). Third, the enzyme 1-acyl-sn-glycerol-3-phosphate acyltransferase converts LPA into phosphatidic acid (PA or 1,2-diacyl-sn-glycerol 3-phosphate) by esterifying an acyl-group to the sn-2 position of the glycerol backbone. PA is then transferred to the inner mitochondrial membrane to continue cardiolipin synthesis. Fourth, magnesium-dependent phosphatidate cytidylyltransferase catalyzes the conversion of PA into CDP-diacylglycerol. Fifth, CDP-diacylglycerol--glycerol-3-phosphate 3-phosphatidyltransferase synthesizes phosphatidylglycerophosphate (PGP). Sixth, phosphatidylglycerophosphatase and protein-tyrosine phosphatase dephosphorylates PGP to form phosphatidylglycerol (PG). Last, cardiolipin synthase catalyzes the synthesis of cardiolipin by transferring a phosphatidyl group from a second CDP-diacylglycerol to PG. It requires a divalent metal cation cofactor.

Proteins:
Glycerol-3-phosphate dehydrogenase [NAD(+)], cytoplasmic (GPD1, Q5EA88); Phosphatidate cytidylyltransferase 2 (CDS2, A0JNC1); Dihydroxyacetone phosphate acyltransferase (GNPAT, A4IF87); CDP-diacylglycerol--glycerol-3-phosphate 3-phosphatidyltransferase, mitochondrial (PGS1, Q2KJ28); CRLS1 protein (CRLS1, A5PJS7); Protein tyrosine phosphatase, mitochondrial 1 (PTPMT1, Q2NKZ7); 1-acyl-sn-glycerol-3-phosphate acyltransferase delta (AGPAT4, Q5E9R2)

Metabolites:
CDP-DG(16:0/18:2(9Z,12Z)); CDP-DG(18:0/18:2(9Z,12Z)); CL(16:0/18:2(9Z,12Z)/18:0/18:2(9Z,12Z)); Coenzyme A; Cytidine monophosphate; Cytidine triphosphate; Dihydroxyacetone phosphate; Glycerol 3-phosphate; Hydrogen Ion; LPA(16:0/0:0); Linoleoyl-CoA; NAD; NADH; PA(16:0/18:2(9Z,12Z)); PG(16:0/18:2(9Z,12Z)); PGP(16:0/18:2(9Z,12Z)); Palmityl-CoA; Phosphate; Pyrophosphate; Water

Steps:
1. NADH + Dihydroxyacetone phosphate + Hydrogen Ion => NAD + Glycerol 3-phosphate; catalysed by Glycerol-3-phosphate dehydrogenase [NAD(+)], cytoplasmic (GPD1)
2. Palmityl-CoA + Glycerol 3-phosphate => Coenzyme A + LPA(16:0/0:0); catalysed by Dihydroxyacetone phosphate acyltransferase (GNPAT)
3. Linoleoyl-CoA + LPA(16:0/0:0) => Coenzyme A + PA(16:0/18:2(9Z,12Z)); catalysed by 1-acyl-sn-glycerol-3-phosphate acyltransferase delta (AGPAT4)
4. Transport: PA(16:0/18:2(9Z,12Z)) [Mitochondrial Outer Membrane] => PA(16:0/18:2(9Z,12Z)) [Mitochondrial Inner Membrane]
5. Cytidine triphosphate + PA(16:0/18:2(9Z,12Z)) => CDP-DG(16:0/18:2(9Z,12Z)) + Pyrophosphate; catalysed by Phosphatidate cytidylyltransferase 2 (CDS2); EC 2.7.7.41
6. CDP-DG(16:0/18:2(9Z,12Z)) + Glycerol 3-phosphate => Cytidine monophosphate + PGP(16:0/18:2(9Z,12Z)); catalysed by CDP-diacylglycerol--glycerol-3-phosphate 3-phosphatidyltransferase, mitochondrial (PGS1); EC 2.7.8.5
7. Water + PGP(16:0/18:2(9Z,12Z)) => PG(16:0/18:2(9Z,12Z)) + Phosphate; catalysed by Protein tyrosine phosphatase, mitochondrial 1 (PTPMT1)
8. CDP-DG(18:0/18:2(9Z,12Z)) + PG(16:0/18:2(9Z,12Z)) => CL(16:0/18:2(9Z,12Z)/18:0/18:2(9Z,12Z)) + Cytidine monophosphate; catalysed by CRLS1 protein (CRLS1)

Linked pathways:
Glycolysis via Dihydroxyacetone phosphate